Tropane, piperidine and pyridine alkaloid biosynthesis in an organism or community that the file does not name
Subsystem of Model Exported from COBRA Toolbox (HaijiaoShi/BIM), a genome-scale metabolic model of an organism or community that the file does not name. It holds 4 reactions.
The model file names no subsystems; reactions are grouped by the subsystem or pathway that their identifiers have in BiGG, VMH, KEGG or MetaCyc, so a group may be only a fragment of its pathway.

1. (S)-2-amino-6-oxohexanoate hydro-lyase (spontaneous)
   (S)-2,3,4,5-Tetrahydropyridine-2-carboxylate; + H2O => L-2-Aminoadipate 6-semialdehyde;  (cytosol)

2. (S)-2-amino-6-oxohexanoate hydro-lyase (spontaneous) (reversible)
   L-2-Aminoadipate 6-semialdehyde; => (S)-2,3,4,5-Tetrahydropyridine-2-carboxylate; + H2O  (cytosol)

3. L-lysine:NAD+ 6-oxidoreductase (deaminating) (reversible)
   L-2-Aminoadipate 6-semialdehyde; + H+ + NADH + Ammonium => H2O + L-Lysine + NAD+  (cytosol)

4. L-lysine:NAD+ 6-oxidoreductase (deaminating)
   H2O + L-Lysine + NAD+ => L-2-Aminoadipate 6-semialdehyde; + H+ + NADH + Ammonium  (cytosol)